reduced_model_WT_P2_Bio141_with_exchange_reactions (LewisLabUCSD/iCHO3K): TAURINE AND HYPOTAURINE METABOLISM
Organism: an organism or community that the file does not name
6 reactions and 6 genes.

- H+ + 3-sulfino-l-alanine => co2 + hypotaurine; 2-aminoethanesulfinic acid in the cytosol. 3-Sulfino-L-alanine carboxy-lyase (EC 4.1.1.29), encoded by Csad.
- H+ + 3-sulfino-l-alanine <=> co2 + hypotaurine; 2-aminoethanesulfinic acid in the cytosol. 3-Sulfino-L-alanine carboxy-lyase, reversible, encoded by Gadl1 or Gad1 or Gad2.
- o2 + 2 3-sulfino-l-alanine => 2 l-cysteate in the cytosol. cysteinesulfinic acid oxidase, no gene assigned.
- H+ + l-cysteate => co2 + taurine c2h7no3s in the cytosol. 3-Sulfoalanine carboxy-lyase (EC 4.1.1.15, 4.1.1.29), encoded by Csad or Gad1.
- 2 sodium [cytosol] + chloride [cytosol] + taurine c2h7no3s [cytosol] <=> 2 sodium [peroxisome] + chloride [peroxisome] + taurine c2h7no3s [peroxisome]. taurine transport (sodium symport) (cytosol to peroxisome), encoded by Slc6a6.
- o2 + cysteamine => H+ + hypotaurine; 2-aminoethanesulfinic acid in the cytosol. Cysteamine dioxygenase (EC 1.13.11.19), encoded by LOC113833430.